Valine, leucine, and isoleucine metabolism in an organism or community that the file does not name
Subsystem of SRR9274719.asm1 (Gibbons-Lab/2021_microbiome_course_data), a genome-scale metabolic model of an organism or community that the file does not name. It holds 18 reactions and 17 genes.
The model file names no subsystems; reactions are grouped by the subsystem or pathway that their identifiers have in BiGG, VMH, KEGG or MetaCyc, so a group may be only a fragment of its pathway.

- (R)-2,3-Dihydroxy-3-methylbutanoate -> 3-Methyl-2-oxobutanoate + H2O in the cytosol. Dihydroxy-acid dehydratase (2,3-dihydroxy-3-methylbutanoate) (EC 4.2.1.9), encoded by k141_57_85.
- 3-Methyl-2-oxobutanoate + Acetyl-CoA + H2O -> 3-Carboxy-3-hydroxy-4-methylpentanoate + CoA + H+ in the cytosol. 2-isopropylmalate synthase (EC 2.3.3.13), encoded by k141_34_182.
- 2-Isopropylmaleate + H2O <-> 3-Carboxy-3-hydroxy-4-methylpentanoate in the cytosol. 2-isopropylmalate hydratase (EC 4.2.1.33), encoded by k141_34_213 or k141_34_214 or (k141_34_213 and k141_34_214).
- 2-Oxoglutarate + L-Valine <-> 3-Methyl-2-oxobutanoate + L-Glutamate in the cytosol. Valine transaminase (EC 2.6.1.42, 2.6.1.6), encoded by k141_34_88 or k141_62_136.
- 3-Methyl-2-oxobutanoate + L-Alanine <-> Pyruvate + L-Valine in the cytosol. Valine-pyruvate aminotransferase (EC 2.6.1.66), encoded by k141_56_32.
- 2-Oxobutanoate + H+ + Pyruvate -> (S)-2-Aceto-2-hydroxybutanoate + CO2 in the cytosol. 2-aceto-2-hydroxybutanoate synthase (EC 2.2.1.6), encoded by k141_34_254 or k141_34_255 or (k141_34_254 and k141_34_255).
- (S)-2-Aceto-2-hydroxybutanoate + H+ + NADPH <-> (R)-2,3-Dihydroxy-3-methylpentanoate + NADP+ in the cytosol. Ketol-acid reductoisomerase (2-Acetolactate) (EC 1.1.1.86), encoded by k141_34_93 or k141_34_94.
- (R)-2,3-Dihydroxy-3-methylpentanoate -> (S)-3-Methyl-2-oxopentanoate + H2O in the cytosol. Dihydroxy-acid dehydratase (2,3-dihydroxy-3-methylpentanoate) (EC 4.2.1.9), encoded by k141_57_85.
- 2-Oxoglutarate + L-Isoleucine <-> (S)-3-Methyl-2-oxopentanoate + L-Glutamate in the cytosol. Isoleucine transaminase (EC 2.6.1.42), encoded by k141_34_84 or k141_62_136.
- 2-Oxoglutarate + L-Leucine <-> 4-Methyl-2-oxopentanoate + L-Glutamate in the cytosol. Leucine transaminase (EC 2.6.1.42, 2.6.1.6, 2.6.1.67), encoded by k141_34_84 or k141_62_136.
- H+ + 2 Pyruvate -> (S)-2-Acetolactate + CO2 in the cytosol. Acetolactate synthase (EC 2.2.1.6), encoded by k141_34_254 or k141_34_255 or (k141_34_254 and k141_34_255).
- (R)-2,3-Dihydroxy-3-methylbutanoate + NADP+ <-> (S)-2-Acetolactate + H+ + NADPH in the cytosol. Ketol-acid reductoisomerase (2,3-dihydroxy-3-methylbutanoate) (EC 1.1.1.383, 1.1.1.86), encoded by k141_34_93 or k141_34_94.
- 2 methylbutyraldehyde + NADH <-> H+ + Isobutanol + NAD+ in the cytosol. IBHH, encoded by k141_12_63 or k141_38_7.
- 3-Carboxy-2-hydroxy-4-methylpentanoate + NAD+ -> 3-Carboxy-4-methyl-2-oxopentanoate + H+ + NADH in the cytosol. 3-isopropylmalate dehydrogenase (EC 1.1.1.85), encoded by k141_6_23.
- 3-Carboxy-4-methyl-2-oxopentanoate + H+ -> 4-Methyl-2-oxopentanoate + CO2 in the cytosol. 2-Oxo-4-methyl-3-carboxypentanoate decarboxylation (EC 1.1.1.85), encoded by k141_6_23 (can also be spontaneous).
- 3-Carboxy-2-hydroxy-4-methylpentanoate <-> 2-Isopropylmaleate + H2O in the cytosol. 3-isopropylmalate dehydratase (EC 4.2.1.33), encoded by k141_34_213 or k141_34_214 or (k141_34_213 and k141_34_214).
- L-Threonine -> 2-Oxobutanoate + Ammonium in the cytosol. L-threonine deaminase (EC 4.3.1.19), encoded by k141_34_254 or k141_34_255 or k141_51_3 or k141_62_38.
- 2-Oxobutanoate + Hydroxy ethyl Thiamin diphosphate -> (S)-2-Aceto-2-hydroxybutanoate + Thiamine diphosphate in the cytosol. Isoleucine biosynthesi step i, encoded by k141_34_255 or (k141_34_254 and k141_34_255).

Genes: k141_34_254, k141_34_255, k141_57_85, k141_12_63, k141_38_7, k141_34_84, k141_62_136, k141_6_23, k141_34_213, k141_34_214, k141_34_182, k141_34_93, k141_34_94, k141_51_3, k141_62_38, k141_34_88, k141_56_32